Triacylglycerol Metabolism TG(15:0/16:0/25:0) (SMP0007018, PW007876)

Organism: Saccharomyces cerevisiae
Category: Metabolite Pathway / Metabolic

Summary
A triglyceride (TG, triacylglycerol, TAG, or triacylglyceride) is an ester derived from glycerol and three fatty acids. The biosynthesis of triacylglycerol is localized to the endoplasmic reticulum membrane and starts with glycerol 3-phosphate reacting with acyl-CoA through a glycerol-3-phosphate O-acyltransferase resulting in the release of lysophosphatidic acid (LPA). This, in turn, reacts with an acyl-CoA through a lipase complex resulting in the release of CoA and phosphatidic acid. Phosphatidic acid reacts with water through a phosphatidic acid phosphohydrolase 1 resulting in the release of a phosphate and a diacylglycerol. This reaction can be reversed through a CTP-dependent diacylglycerol kinase. The diacylglycerol reacts in the endoplasmic reticulum with an acyl-CoA through a diacylglycerol O-acyltransferase resulting in the release of coenzyme A and a triacylglycerol. Triacylglycerol metabolism begins with a reaction with water through lipase resulting in the release of a fatty acid, hydrogen ion, and a diacylglycerol. Diacylglycerol then reacts with a lipase 3 resulting in the release of a fatty acid and a monoacylglycerol. Monoacylglycerol reacts with monoglyceride lipase resulting in the release of a fatty acid in glycerol.

Proteins
Lipase 3 (TGL3, P40308); Lipase 2 (TGL2, P54857); Lipase 5 (TGL5, Q12043); Lipase 4 (TGL4, P36165); Diacylglycerol O-acyltransferase 1 (DGA1, Q08650); Sterol esterase TGL1 (TGL1, P34163); Monoglyceride lipase (YJU3, P28321); Glycerol-3-phosphate O-acyltransferase 2 (GPT2, P36148); Glycerol-3-phosphate O-acyltransferase 1 (SCT1, P32784); acyl-CoA:lyso-phospholipid acyltransferase (ALE1, Q08548); Probable 1-acyl-sn-glycerol-3-phosphate acyltransferase (SLC1, P33333); Lysophosphatidic acid:oleoyl-CoA acyltransferase 1 (LOA1, Q06508); glycerol-3-phosphate O-acyltransferase / dihydroxyacetone phosphate acyltransferase (GPT2, P36148); CTP-dependent diacylglycerol kinase 1 (DGK1, Q12382); Phosphatidic acid phosphohydrolase 1 (PAH1, P32567)

Metabolites
CDP; Coenzyme A; Cytidine triphosphate; DG(15:0/25:0/0:0); Fatty Acid; Glycerol; Glycerol 3-phosphate; Hydrogen Ion; LPA(15:0/0:0); MG(16:0/0:0/0:0); PA(15:0/16:0); Palmitic acid; Phosphate; TG(15:0/16:0/25:0); Water; long-chain fatty acyl-CoA

Reactions
1. long-chain fatty acyl-CoA + Glycerol 3-phosphate => Coenzyme A + LPA(15:0/0:0); catalyst: glycerol-3-phosphate O-acyltransferase / dihydroxyacetone phosphate acyltransferase (GPT2); EC 2.3.1.15,2.3.1.42
2. long-chain fatty acyl-CoA + LPA(15:0/0:0) => Coenzyme A + PA(15:0/16:0); catalyst: oleoyl-CoA: lysophosphatidate acyltransferase (LOA1, ALE1, TGL4, SLC1, TGL5); EC 2.3.1.23,2.3.1.51
3. Water + PA(15:0/16:0) => DG(15:0/25:0/0:0) + Phosphate; catalyst: Phosphatidic acid phosphohydrolase 1 (PAH1); EC 3.1.3.4
4. DG(15:0/25:0/0:0) + long-chain fatty acyl-CoA => Coenzyme A + TG(15:0/16:0/25:0); catalyst: Diacylglycerol O-acyltransferase 1 (DGA1); EC 2.3.1.20,2.3.1.22
5. Water + TG(15:0/16:0/25:0) => DG(15:0/25:0/0:0) + Hydrogen Ion + Fatty Acid; catalyst: triacylglycerol lipase complex (TGL3, TGL4, TGL5, TGL1, TGL2); EC 3.1.1.13
6. Water + DG(15:0/25:0/0:0) => Palmitic acid + Hydrogen Ion + MG(16:0/0:0/0:0); catalyst: Lipase 3 (TGL3); EC 3.1.1.3
7. Water + MG(16:0/0:0/0:0) => Glycerol + Palmitic acid + Hydrogen Ion; catalyst: Monoglyceride lipase (YJU3); EC 3.1.1.23
8. DG(15:0/25:0/0:0) + MG(16:0/0:0/0:0) => TG(15:0/16:0/25:0)
9. DG(15:0/25:0/0:0) + Cytidine triphosphate => CDP + Hydrogen Ion + PA(15:0/16:0); catalyst: CTP-dependent diacylglycerol kinase 1 (DGK1); EC 2.7.1.174
10. long-chain fatty acyl-CoA + Glycerol 3-phosphate => Coenzyme A + LPA(15:0/0:0); catalyst: Glycerol-3-phosphate O-acyltransferase (GPT2, SCT1); EC 2.3.1.15,2.3.1.42

References
PMID 10515935, PMID 16916618, PMID 16267052, PMID 22345606, PMID 11544256, PMID 8196765, PMID 24374639, PMID 7608137, PMID 1332308, PMID 9169874, PMID 8972579, PMID 8203164, PMID 8408076, PMID 9169867